AGORA2 Streptococcus pneumoniae TCH8431 19A: Squalene and cholesterol synthesis
Organism: Streptococcus pneumoniae TCH8431 19A
5 reactions and 5 genes.

1. Hydroxymethylglutaryl CoA synthase, EC 2.3.3.10
   CoA + H+ + Hydroxymethylglutaryl-CoA <-> Acetoacetyl-CoA + Acetyl-CoA + H2O  (cytosol)
   Genes: HMPREF0837_RS09430
   MetaNetX MNXR100660

2. Mevalonate Kinase (ATP) Cytosol
   ATP + (R)-mevalonate -> (R)-5-phosphonatomevalonate(3-) + ADP + H+  (cytosol)
   Genes: HMPREF0837_RS03315
   MetaNetX MNXR3507

3. Phosphomevalonate Kinase, Cytosol
   (R)-5-phosphonatomevalonate(3-) + ATP -> (R)-5-Diphosphomevalonate + ADP  (cytosol)
   Genes: HMPREF0837_RS03325
   MetaNetX MNXR69766

4. Diphosphomevalonate Decarboxylase, Cytosol
   (R)-5-Diphosphomevalonate + ATP -> ADP + CO2 + Isopentenyl diphosphate + phosphate  (cytosol)
   Genes: HMPREF0837_RS03320
   MetaNetX MNXR68753

5. Isopentenyl-Diphosphate D-Isomerase, EC 5.3.3.2
   Isopentenyl diphosphate <-> Dimethylallyl diphosphate  (cytosol)
   Genes: HMPREF0837_RS03330
   Rhea 23287; KEGG R01123; MetaNetX MNXR100796

Genes: HMPREF0837_RS03320, HMPREF0837_RS09430, HMPREF0837_RS03330, HMPREF0837_RS03315, HMPREF0837_RS03325